One subsystem of Path2Models BMID000000142367, a genome-scale metabolic model of Escherichia coli O18:K1:H7 (strain IHE3034 / ExPEC): 2 reactions and 2 genes.
The model assigns no subsystems; reactions are grouped by the KEGG pathway of their KEGG reaction, so a group may be only a fragment of its pathway. Arrows are two-way because the pipeline did not curate directions.

1. L-tyrosine:2-oxoglutarate aminotransferase, EC 2.6.1.1, 2.6.1.5, 2.6.1.57, 2.6.1.9
   2-oxoglutarate + L-tyrosine zwitterion ⇌ 3-(4-hydroxyphenyl)pyruvate + L-glutamate  (intracellular)
   Genes: ECOK1_2251 or ECOK1_4546
   KEGG R00734

2. L-Tyrosine:oxygen oxidoreductase (deaminating), EC 1.4.3.2
   H(+) + H2O + dioxygen + L-tyrosine zwitterion ⇌ H(+) + NH4(+) + 3-(4-hydroxyphenyl)pyruvate + hydrogen peroxide  (intracellular)
   Genes: ECOK1_2251 or ECOK1_4546
   KEGG R00729

Genes: ECOK1_2251, ECOK1_4546

Subsystem: Isoquinoline alkaloid biosynthesis